Cofactor and Prosthetic Group Metabolism in an organism or community that the file does not name
Subsystem of 778_or_mb1_mdr_rdr_dp_mb2_lib_bz_fix (JorgeAEP/JorgeEspejel_MasterThesis), a genome-scale metabolic model of an organism or community that the file does not name. It holds 7 reactions and 8 genes.
The model file names no subsystems; reactions are grouped by the subsystem or pathway that their identifiers have in BiGG, VMH, KEGG or MetaCyc, so a group may be only a fragment of its pathway.

- 2-Amino-4-hydroxy-6-(erythro-1,2,3-trihydroxypropyl)dihydropteridine triphosphate + 3 H2O => Dihydroneopterin + 2 H+ + 3 Phosphate in the cytosol. Alkaline phosphatase (Dihydroneopterin), encoded by CMBLPF_04185.
- 4-Methyl-5-(2-hydroxyethyl)-thiazole + ATP => 4-Methyl-5-(2-phosphoethyl)-thiazole + ADP + H+ in the cytosol. Hydroxyethylthiazole kinase, no gene assigned.
- Beta-Alanine + ATP + (R)-Pantoate => AMP + (R)-Pantothenate + Diphosphate + H+ in the cytosol. Pantothenate synthase, encoded by CMBLPF_02653.
- Hydrogen peroxide + Reduced thioredoxin => 2 H2O + Oxidized thioredoxin in the cytosol. Hydrogen peroxide reductase (thioredoxin) (EC 1.11.1.15, 1.11.1.16), encoded by CMBLPF_02247 or CMBLPF_04248 or (CMBLPF_02247 and CMBLPF_03956) or (CMBLPF_02247 and CMBLPF_04248). MetaNetX MNXR104815.
- GcvH N6-(lipoyl)lysine + Glycine + H+ => CO2 + S-Aminomethyldihydrolipoylprotein (gcvH) in the cytosol. Glycine-cleavage complex, encoded by CMBLPF_02231.
- S-Aminomethyldihydrolipoylprotein (gcvH) + 5,6,7,8-Tetrahydrofolate => Dihydrolipolprotein (gcvH) + 5,10-Methylenetetrahydrofolate + Ammonium in the cytosol. Glycine cleavage complex, encoded by CMBLPF_02231 and CMBLPF_02789.
- Dihydrolipolprotein (gcvH) + Nicotinamide adenine dinucleotide <=> GcvH N6-(lipoyl)lysine + H+ + Nicotinamide adenine dinucleotide - reduced in the cytosol. Glycine-cleavage complex, encoded by CMBLPF_00475 and CMBLPF_02231.

Genes: CMBLPF_04185, CMBLPF_02231, CMBLPF_02789, CMBLPF_00475, CMBLPF_02653, CMBLPF_02247, CMBLPF_04248, CMBLPF_03956